ATP-driven transport in Pseudomonas aeruginosa PAO1
Subsystem of pair4_20-220GAP (csiro/PLUM), a genome-scale metabolic model of Pseudomonas aeruginosa PAO1. It holds 6 reactions and 22 genes.
The model file names no subsystems; reactions are grouped by the subsystem or pathway that their identifiers have in BiGG, VMH, KEGG or MetaCyc, so a group may be only a fragment of its pathway.

reaction | equation | compartment | EC | gene rule | PMID
L-arginine transport via ABC system | L-Arginine [extracellular] + ATP [cytosol] + H2O [cytosol] → ADP [cytosol] + L-Arginine [cytosol] + H+ [cytosol] + Phosphate [cytosol] | several | 3.6.3.21 | (aotJ [PA0888] and aotM [PA0890] and aotP [PA0892] and aotQ [PA0889]) or (PA1256 and PA1257 and PA1258 and PA1260) or (PA5152 and PA5153 and PA5154 and PA5155) | -
L-asparagine transport via ABC system | L-Asparagine [extracellular] + ATP [cytosol] + H2O [cytosol] → ADP [cytosol] + L-Asparagine [cytosol] + H+ [cytosol] + Phosphate [cytosol] | several | - | PA3858 | -
L-lysine transport via ABC system | ATP [cytosol] + H2O [cytosol] + L-Lysine [extracellular] → ADP [cytosol] + H+ [cytosol] + L-Lysine [cytosol] + Phosphate [cytosol] | several | 3.6.3.21 | (PA1256 and PA1257 and PA1258 and PA1260) or ((PA1256 or PA5074) and PA1260 and PA1257 and PA1258) | -
nitrate transport via ABC system | ATP [cytosol] + H2O [cytosol] + Nitrate [extracellular] → ADP [cytosol] + H+ [cytosol] + Nitrate [cytosol] + Phosphate [cytosol] | several | - | PA2328 and PA2327 and PA2329 | -
L-Serine transport via ABC system | ATP [cytosol] + H2O [cytosol] + L-Serine [extracellular] → ADP [cytosol] + H+ [cytosol] + Phosphate [cytosol] + L-Serine [cytosol] | several | - | - | -
L-threonine transport via ABC system | ATP [cytosol] + H2O [cytosol] + L-Threonine [extracellular] → ADP [cytosol] + H+ [cytosol] + Phosphate [cytosol] + L-Threonine [cytosol] | several | - | braC [PA1074] and braD [PA1073] and braE [PA1072] and braF [PA1071] and braG [PA1070] | -